P1_B7 (Mvgnu/glyclact): Methionine Metabolism
Organism: an organism or community that the file does not name
25 reactions and 28 genes.
The model file names no subsystems; reactions are grouped by the subsystem or pathway that their identifiers have in BiGG, VMH, KEGG or MetaCyc, so a group may be only a fragment of its pathway.

- O Acetyl L homoserine + Hydrogen sulfide => Acetate + H+ + L-Homocysteine in the cytosol. O acetylhomoserine  thiol  lyase (EC 2.5.1.49), encoded by OAECIDCC_01988.
- O Acetyl L homoserine + L-Cysteine <=> Acetate + L-Cystathionine + H+ in the cytosol. Metb1 (rev) (EC 2.5.1.48), encoded by OAECIDCC_01988.
- L-Cystathionine + H2O => 2-Oxobutanoate + L-Cysteine + Ammonium in the cytosol. Cystathionine g lyase (EC 4.4.1.1), encoded by OAECIDCC_01988.
- L-Cysteine + O-Succinyl-L-homoserine => L-Cystathionine + H+ + Succinate in the cytosol. O-succinylhomoserine lyase (L-cysteine) (EC 2.5.1.48), encoded by OAECIDCC_01988 or OAECIDCC_03304.
- L-Cystathionine + H2O => L-Homocysteine + Ammonium + Pyruvate in the cytosol. Cystathionine b-lyase (EC 4.4.1.8), encoded by OAECIDCC_02681 or OAECIDCC_03143 or OAECIDCC_03617.
- S-Adenosyl-L-methionine + L-Homocysteine => S-Adenosyl-L-homocysteine + H+ + L-Methionine in the cytosol. Homocysteine S-methyltransferase (EC 2.1.1.10), encoded by OAECIDCC_01519 or OAECIDCC_02113.
- S-Adenosyl-L-homocysteine + H2O => Adenine + S-Ribosyl-L-homocysteine in the cytosol. S-adenosylhomocysteine nucleosidase (EC 3.2.2.9), encoded by OAECIDCC_01442 or OAECIDCC_01443.
- S-Ribosyl-L-homocysteine => 4,5-dihydroxy-2,3-pentanedione + L-Homocysteine in the cytosol. S-ribosylhomocysteine cleavage enzyme (EC 4.4.1.21), encoded by OAECIDCC_03673.
- ATP + 4,5-dihydroxy-2,3-pentanedione => ADP + (4S)-4-hydroxy-5-phosphonooxypentane-2,3-dione + H+ in the cytosol. Autoinducer-2 kinase, encoded by OAECIDCC_00385.
- (4S)-4-hydroxy-5-phosphonooxypentane-2,3-dione => 3-hydroxy-5-phosphonooxypentane-2,4-dione in the cytosol. Phospho-AI-2 isomerase, encoded by OAECIDCC_00378.
- Coenzyme A + 3-hydroxy-5-phosphonooxypentane-2,4-dione => Acetyl-CoA + Dihydroxyacetone phosphate in the cytosol. 3-hydroxy-2,4-pentadione 5-phosphate thiolase, encoded by OAECIDCC_00379.
- 4,5-dihydroxy-2,3-pentanedione => (2R,4S)-2-methyl-2,4-dihydroxydihydrofuran-3-one in the cytosol. 4,5-dihydroxy-2,3-pentanedione cyclization (spontaneous), spontaneous (no gene).
- H2O + (2R,4S)-2-methyl-2,4-dihydroxydihydrofuran-3-one => (2R,4S)-2-methyl-2,3,3,4-tetrahydroxytetrahydrofuran in the cytosol. (2R,4S)-2-methyl-2,3,3,4-tetrahydroxytetrahydrofuran synthesis (spontaneous), spontaneous (no gene).
- L-Homocysteine + S-Methyl-L-methionine => H+ + 2 L-Methionine in the cytosol. Homocysteine Methyltransferase (EC 2.1.1.10), encoded by OAECIDCC_02113.
- 4-Methylthio-2-oxobutanoate + L-Glutamate <=> 2-Oxoglutarate + H+ + L-Methionine in the cytosol. Methionine transaminase (EC 2.6.1.5, 2.6.1.57), encoded by OAECIDCC_03378.
- ATP + H2O + L-Methionine => S-Adenosyl-L-methionine + Phosphate + Diphosphate in the cytosol. Methionine adenosyltransferase (EC 2.5.1.6), encoded by OAECIDCC_02512.
- S-Adenosyl-L-methionine + Cytosine <=> 5-Methylcytosine + S-Adenosyl-L-homocysteine + H+ in the cytosol. Cytosine 5 methyltransferase (EC 2.1.1.37), no gene assigned.
- H2O + L-Methionine => 2-Oxobutanoate + Methanethiol + Ammonium in the cytosol. Methionine g lyase (EC 4.4.1.11), encoded by OAECIDCC_00599.
- 5-Methyltetrahydrofolate + L-Homocysteine => H+ + L-Methionine + 5,6,7,8-Tetrahydrofolate in the cytosol. Methionine synthase (EC 2.1.1.13), encoded by OAECIDCC_03340 or OAECIDCC_03809 or OAECIDCC_04103.
- Hydrogen sulfide + O-Succinyl-L-homoserine <=> H+ + L-Homocysteine + Succinate in the cytosol. O-succinylhomoserine lyase (H2S) (EC 2.5.1.-, 2.5.1.48), encoded by OAECIDCC_01988.
- 1,2-Dihydroxy-5-(methylthio)pent-1-en-3-one + O2 => 4-Methylthio-2-oxobutanoate + Formate + H+ in the cytosol. Acireductone dioxygenase (EC 1.13.11.54), no gene assigned.
- L-Homoserine + Succinyl-CoA => Coenzyme A + O-Succinyl-L-homoserine in the cytosol. Homoserine O-succinyltransferase (EC 2.3.1.46), encoded by OAECIDCC_03335.
- H2O + O-Succinyl-L-homoserine => 2-Oxobutanoate + H+ + Ammonium + Succinate in the cytosol. O succinylhomoserine lyase  elimination   reversible (EC 2.5.1.48, 4.2.99.9), encoded by OAECIDCC_01988.
- L-Methionine Sulfoxide + Reduced thioredoxin => H2O + L-Methionine + Oxidized thioredoxin in the cytosol. L-methionine-S-oxide reductase (EC 1.8.4.13, 1.8.4.14), encoded by OAECIDCC_02965 or OAECIDCC_03503 or (OAECIDCC_00614 and OAECIDCC_02235) or (OAECIDCC_00614 and OAECIDCC_04146) or (OAECIDCC_02235 and OAECIDCC_03960) or (OAECIDCC_03960 and OAECIDCC_04146).
- L-methionine-R-sulfoxide + Reduced thioredoxin => H2O + L-Methionine + Oxidized thioredoxin in the cytosol. L-methionine-R-sulfoxide reductase (EC 1.8.4.14), encoded by OAECIDCC_02235 or OAECIDCC_02965 or OAECIDCC_03503 or OAECIDCC_04146 or (OAECIDCC_01259 and OAECIDCC_02235) or (OAECIDCC_01259 and OAECIDCC_04146) or (OAECIDCC_01303 and OAECIDCC_02235) or (OAECIDCC_01303 and OAECIDCC_04146).

Genes: OAECIDCC_01442, OAECIDCC_01443, OAECIDCC_01988, OAECIDCC_00385, OAECIDCC_03378, OAECIDCC_02681, OAECIDCC_03143, OAECIDCC_03617, OAECIDCC_01519, OAECIDCC_02113, OAECIDCC_03335, OAECIDCC_02512, OAECIDCC_00599, OAECIDCC_03340, OAECIDCC_03809, OAECIDCC_04103, OAECIDCC_02965, OAECIDCC_03503, OAECIDCC_00614, OAECIDCC_02235, OAECIDCC_04146, OAECIDCC_03960, OAECIDCC_01259, OAECIDCC_01303, OAECIDCC_00378, OAECIDCC_00379, OAECIDCC_03673, OAECIDCC_03304